One subsystem of 237258.0 (lanl/friendlyNets), a genome-scale metabolic model of Cloacibacterium normanense: 54 reactions and 29 genes.
The model file names no subsystems; reactions are grouped by the subsystem or pathway that their identifiers have in BiGG, VMH, KEGG or MetaCyc, so a group may be only a fragment of its pathway.

- ATP + CMP + H+ <=> ADP + CDP in the cytosol. ATP:CMP phosphotransferase (EC 2.7.4.14, 2.7.4.25), encoded by cmk.
- CDP + trdrd => H2O + dCDP + trdox in the cytosol. 2'-Deoxycytidine diphosphate:oxidized-thioredoxin 2'-oxidoreductase (EC 1.17.4.1), encoded by EB819_RS08660 or EB819_RS08650.
- dCDP + ATP <=> dCTP + ADP in the cytosol. ATP:dCDP phosphotransferase (EC 2.7.4.6), encoded by EB819_RS05265.
- Cytidine + dCTP <=> CMP + H+ + dCDP in the cytosol. dCTP:cytidine 5'-phosphotransferase (EC 2.7.1.48), encoded by udk.
- dCMP + ATP + H+ <=> ADP + dCDP in the cytosol. ATP:dCMP phosphotransferase (EC 2.7.4.14, 2.7.4.25), encoded by cmk.
- Uridine + dCTP <=> H+ + UMP + dCDP in the cytosol. dCTP:uridine 5'-phosphotransferase (EC 2.7.1.48), encoded by udk.
- dATP + Uridine <=> dADP + H+ + UMP in the cytosol. dATP:uridine 5'-phosphotransferase (EC 2.7.1.48), encoded by udk.
- H2O + UMP => Phosphate + Uridine in the cytosol. Uridine 5'-monophosphate phosphohydrolase (EC 3.1.3.5), encoded by EB819_RS01395 or EB819_RS02085 or EB819_RS02080 or EB819_RS08260 or surE.
- Uridine + TTP => H+ + UMP + dTDP in the cytosol. dTTP:uridine 5'-phosphotransferase (EC 2.7.1.48), encoded by udk.
- dGTP + Uridine <=> H+ + UMP + dGDP in the cytosol. dGTP:uridine 5'-phosphotransferase (EC 2.7.1.48), encoded by udk.
- ATP + H+ + UMP <=> ADP + UDP in the cytosol. ATP:UMP phosphotransferase (EC 2.7.4.14, 2.7.4.22, 2.7.4.4), encoded by pyrH.
- Uridine + dUTP <=> H+ + UMP + dUDP in the cytosol. dUTP:uridine 5'-phosphotransferase (EC 2.7.1.48), encoded by udk.
- ITP + Uridine <=> H+ + IDP + UMP in the cytosol. ITP:uridine 5'-phosphotransferase (EC 2.7.1.48), encoded by udk.
- ITP + Cytidine <=> IDP + CMP + H+ in the cytosol. ITP:cytidine 5'-phosphotransferase (EC 2.7.1.48), encoded by udk.
- dUTP + Cytidine <=> dUDP + CMP + H+ in the cytosol. dUTP:cytidine 5'-phosphotransferase (EC 2.7.1.48), encoded by udk.
- ATP + dUDP <=> ADP + dUTP in the cytosol. ATP:dUDP phosphotransferase (EC 2.7.4.6), encoded by EB819_RS05265.
- H2O + dUTP => PPi + 2 H+ + dUMP in the cytosol. dUTP nucleotidohydrolase (EC 3.6.1.19, 3.6.1.23), encoded by dut.
- H2O + dUMP => Phosphate + Deoxyuridine in the cytosol. 2'-Deoxyuridine 5'-monophosphate phosphohydrolase (EC 3.1.3.5), encoded by EB819_RS02085 or EB819_RS02080 or EB819_RS08260 or surE or surE or EB819_RS01395.
- ATP + Deoxyuridine => ADP + H+ + dUMP in the cytosol. ATP:deoxyuridine 5'-phosphotransferase (EC 2.7.1.21), encoded by EB819_RS11200.
- 5-10-Methylenetetrahydrofolate + dUMP => dTMP + Dihydrofolate in the cytosol. 5,10-Methylenetetrahydrofolate:dUMP C-methyltransferase (EC 2.1.1.45), encoded by EB819_RS08005.
- dTMP + H2O => Phosphate + Thymidine in the cytosol. Thymidylate 5'-phosphohydrolase (EC 3.1.3.35, 3.1.3.5), encoded by surE or EB819_RS01395 or EB819_RS02085 or EB819_RS02080 or EB819_RS08260.
- ATP + Thymidine => ADP + H+ + dTMP in the cytosol. ATP:thymidine 5'-phosphotransferase (EC 2.7.1.21), encoded by EB819_RS11200.
- ATP + H+ + dTMP => ADP + dTDP in the cytosol. ATP:dTMP phosphotransferase (EC 2.7.4.12, 2.7.4.13, 2.7.4.9), no gene assigned.
- ATP + dTDP <=> ADP + TTP in the cytosol. ATP:dTDP phosphotransferase (EC 2.7.4.6), encoded by EB819_RS05265.
- TTP + Cytidine => CMP + H+ + dTDP in the cytosol. dTTP:cytidine 5'-phosphotransferase (EC 2.7.1.48), encoded by udk.
- Phosphate + Deoxyuridine <=> Uracil + deoxyribose-1-phosphate in the cytosol. deoxyuridine:orthophosphate 2-deoxy-D-ribosyltransferase (EC 2.4.2.1, 2.4.2.23, 2.4.2.3), encoded by deoD or EB819_RS01115 or EB819_RS05205.
- Uracil + PRPP => PPi + H+ + UMP in the cytosol. UMP:diphosphate phospho-alpha-D-ribosyltransferase (EC 2.4.2.9), encoded by upp.
- dGTP + Cytidine <=> CMP + H+ + dGDP in the cytosol. dGTP:cytidine 5'-phosphotransferase (EC 2.7.1.48), encoded by udk.
- UTP + Uridine => UDP + H+ + UMP in the cytosol. UTP:uridine 5'-phosphotransferase (EC 2.7.1.48), encoded by udk.
- GTP + Uridine => GDP + H+ + UMP in the cytosol. GTP:uridine 5'-phosphotransferase (EC 2.7.1.48), encoded by udk.
- ATP + Uridine => ADP + H+ + UMP in the cytosol. ATP:uridine 5'-phosphotransferase (EC 2.7.1.48), encoded by udk.
- dATP + Cytidine <=> CMP + H+ + dADP in the cytosol. dATP:cytidine 5'-phosphotransferase (EC 2.7.1.48), encoded by udk.
- NADPH + H+ + trdox <=> NADP + trdrd in the cytosol. NADPH:oxidized-thioredoxin oxidoreductase (EC 1.6.4.5, 1.8.1.9), encoded by EB819_RS02325 or trxB.
- UDP + trdrd => H2O + dUDP + trdox in the cytosol. 2'-Deoxyuridine 5'-diphosphate:oxidized-thioredoxin 2'-oxidoreductase (EC 1.17.4.1), encoded by EB819_RS08660 or EB819_RS08650.
- ATP + CDP <=> ADP + CTP in the cytosol. ATP:CDP phosphotransferase (EC 2.7.4.6), encoded by EB819_RS05265.
- H2O + CTP => PPi + CMP + 2 H+ in the cytosol. CTP diphosphohydrolase (diphosphate-forming) (EC 3.6.1.-, 3.6.1.65, 3.6.1.8), encoded by mazG.
- 2'-Deoxy-5-hydroxymethylcytidine-5'-diphosphate + ATP => 2'-Deoxy-5-hydroxymethylcytidine-5'-triphosphate + ADP in the cytosol. ATP:2'-deoxy-5-hydroxymethylcytidine-5'-diphosphate phosphotransferase (EC 2.7.4.6), encoded by EB819_RS05265.
- H2O + dCMP => Deoxycytidine + Phosphate in the cytosol. 2'-Deoxycytidine 5'-monophosphate phosphohydrolase (EC 3.1.3.-, 3.1.3.5), encoded by surE or EB819_RS02085 or EB819_RS02080 or EB819_RS08260 or EB819_RS01395.
- H2O + H+ + Deoxycytidine => NH3 + Deoxyuridine in the cytosol. Deoxycytidine aminohydrolase (EC 3.5.4.14, 3.5.4.5), encoded by cdd.
- H2O + H+ + dCMP => dUMP + NH3 in the cytosol. dCMP aminohydrolase (EC 3.5.4.12), encoded by EB819_RS10040.
- PRPP + Orotate => PPi + H+ + Orotidylic acid in the cytosol. Orotidine-5'-phosphate:diphosphate phospho-alpha-D-ribosyl-transferase (EC 2.4.2.10), encoded by pyrF.
- Orotidylic acid + H+ => UMP + CO2 in the cytosol. orotidine-5'-phosphate carboxy-lyase (UMP-forming) (EC 4.1.1.23), encoded by pyrF.
- H2O + S-Dihydroorotate <=> N-Carbamoyl-L-aspartate + H+ in the cytosol. (S)-Dihydroorotate amidohydrolase (EC 3.5.2.3), encoded by EB819_RS09495.
- H2O + CMP => Phosphate + Cytidine in the cytosol. Cytidine-5'-monophosphate phosphohydrolase (EC 3.1.3.5, 3.1.3.91), encoded by surE or EB819_RS02085 or EB819_RS02080 or EB819_RS08260 or EB819_RS01395.
- GTP + Cytidine => GDP + CMP + H+ in the cytosol. GTP:cytidine 5'-phosphotransferase (EC 2.7.1.-, 2.7.1.48), encoded by udk.
- ATP + Cytidine => ADP + CMP + H+ in the cytosol. ATP:cytidine 5'-phosphotransferase (EC 2.7.1.-, 2.7.1.213, 2.7.1.48), encoded by udk.
- UTP + Cytidine => UDP + CMP + H+ in the cytosol. UTP:cytidine 5'-phosphotransferase (EC 2.7.1.48), encoded by udk.
- H2O + H+ + Cytidine => NH3 + Uridine in the cytosol. Cytidine aminohydrolase (EC 3.5.4.5), encoded by cdd.
- H2O + 2 ATP + L-Glutamine + H2CO3 => 2 ADP + Phosphate + L-Glutamate + 2 H+ + Carbamoylphosphate in the cytosol. hydrogen-carbonate:L-glutamine amido-ligase (ADP-forming, carbamate-phosphorylating) (EC 6.3.5.5), encoded by carB and EB819_RS06035.
- L-Aspartate + Carbamoylphosphate => Phosphate + H+ + N-Carbamoyl-L-aspartate in the cytosol. Carbamoyl-phosphate:L-aspartate carbamoyltransferase (EC 2.1.3.2), encoded by EB819_RS06040.
- ATP + UDP <=> ADP + UTP in the cytosol. ATP:UDP phosphotransferase (EC 2.7.4.6), encoded by EB819_RS05265.
- H2O + UTP => PPi + 2 H+ + UMP in the cytosol. Uridine triphosphate pyrophosphohydrolase (EC 3.6.1.19, 3.6.1.8), encoded by mazG.
- H2O + ATP + L-Glutamine + UTP => ADP + Phosphate + L-Glutamate + CTP + 2 H+ in the cytosol. UTP:L-glutamine amido-ligase (ADP-forming) (EC 6.3.4.2), encoded by pyrG.
- ATP + NH3 + UTP => ADP + Phosphate + CTP + 2 H+ in the cytosol. UTP:ammonia ligase(ADP-forming) (EC 6.3.4.2), encoded by pyrG.

Genes: cmk, EB819_RS05265, udk, surE, EB819_RS02085, EB819_RS02080, EB819_RS08260, EB819_RS01395, pyrF, EB819_RS10040, EB819_RS09495, mazG, EB819_RS11200, upp, pyrG, EB819_RS06040, carB, EB819_RS06035, cdd, EB819_RS08660, EB819_RS08650, pyrH, deoD, EB819_RS01115, EB819_RS05205, dut, EB819_RS02325, trxB, EB819_RS08005

Subsystem: Pyrimidine metabolism